guanosine nucleotides degradation III in an organism or community that the file does not name
Subsystem of MGYG000314508.gff (ParkinsonLab/ChickenGIT_modeling), a genome-scale metabolic model of an organism or community that the file does not name. It holds 3 reactions and 1 gene.
The model file names no subsystems; reactions are grouped by the subsystem or pathway that their identifiers have in BiGG, VMH, KEGG or MetaCyc, so a group may be only a fragment of its pathway.

reaction | equation | compartment | EC | gene rule | PMID
Deoxyguanosine:orthophosphate ribosyltransferase | Phosphate + Deoxyguanosine <-> deoxyribose-1-phosphate + Guanine | cytosol | 2.4.2.2, 2.4.2.4 | MGYG000314508_31_13552_14802 | -
deoxyuridine:orthophosphate 2-deoxy-D-ribosyltransferase | Phosphate + Deoxyuridine <-> Uracil + deoxyribose-1-phosphate | cytosol | 2.4.2.2, 2.4.2.4 | MGYG000314508_31_13552_14802 | -
Deoxyinosine:orthophosphate ribosyltransferase | Phosphate + Deoxyinosine <-> deoxyribose-1-phosphate + HYXN | cytosol | 2.4.2.2, 2.4.2.4 | MGYG000314508_31_13552_14802 | -